Organism: Saccharomyces cerevisiae S288C
Source: YMDB

Reactions of these enzymes among the pathway's metabolites
1. PA(12:0/20:1(11Z)) + Hydrogen Ion + Cytidine triphosphate => Pyrophosphate + CDP-DG(12:0/20:1(11Z)); enzyme: Phosphatidate cytidylyltransferase (CDS1), Phosphatidate cytidylyltransferase, mitochondrial (TAM41)
2. CDP-DG(12:0/20:1(11Z)) + Glycerol 3-phosphate => PGP(12:0/20:1(11Z)) + Hydrogen Ion + Cytidine monophosphate; enzyme: CDP-diacylglycerol--glycerol-3-phosphate 3-phosphatidyltransferase (PGS1)
3. PGP(12:0/20:1(11Z)) + Water => Phosphate + PG(12:0/20:1(11Z)); enzyme: Phosphatidylglycerophosphatase GEP4, mitochondrial (GEP4)
4. PG(12:0/20:1(11Z)) + CDP-DG(20:1(13Z)/20:1(13Z)) => Cytidine monophosphate + Hydrogen Ion + CL(12:0/20:1(11Z)/20:1(13Z)/20:1(13Z)); enzyme: Cardiolipin synthase (CRD1)
5. CL(12:0/20:1(11Z)/20:1(13Z)/20:1(13Z)) => 1-MLCL(0:0/16:0/16:0/16:0); enzyme: Cld1p (N1P9W4)
6. 2-MLCL(16:0/16:0/16:0/0:0) => CL(12:0/20:1(11Z)/20:1(13Z)/20:1(13Z)); enzyme: Taz1p (N1NWI7)

Proteins
Probable 1-acyl-sn-glycerol-3-phosphate acyltransferase (SLC1, YDL052C, P33333); Glycerol-3-phosphate O-acyltransferase 1 (GPT1, YBL011W, P32784); Glycerol-3-phosphate O-acyltransferase 2 (GPT2, YKR067W, P36148); Lysophospholipid acyltransferase (ALE1, YOR175C, Q08548); CDP-diacylglycerol--glycerol-3-phosphate 3-phosphatidyltransferase (PGS1, YCL004W, P25578); Phosphatidate cytidylyltransferase (CDS1, YBR029C, P38221); Cardiolipin synthase (CRD1, YDL142C, Q07560); Lipase 5 (TGL5, YOR081C, Q12043); Lipase 4 (TGL4, YKR089C, P36165); Phosphatidylglycerophosphatase GEP4, mitochondrial (GEP4, YHR100C, P38812); Taz1p (N1NWI7); Cld1p (N1P9W4); Mitochondrial distribution and morphology protein 35 (MDM35, YKL053C-A, O60200); Mitochondrial distribution and morphology protein 10 (MDM10, YAL010C, P18409); Maintenance of mitochondrial morphology protein 1 (MMM1, YLL006W, P41800); Mitochondrial distribution and morphology protein 34 (MDM34, YGL219C, P53083); Phosphatidate cytidylyltransferase, mitochondrial (TAM41, YGR046W, P53230); Protein UPS1, mitochondrial (UPS1, YLR193C, Q05776); Lysophosphatidic acid:oleoyl-CoA acyltransferase 1 (LOA1, YPR139C, Q06508); Mitochondrial distribution and morphology protein 12 (MDM12, YOL009C, Q92328)

Metabolites
Coenzyme A; Glycerol 3-phosphate; Pyrophosphate; LPA(16:0/0:0); Cytidine triphosphate; Palmityl-CoA; Dihydroxyacetone phosphate; Cytidine monophosphate; NADPH; NADP; hexadec-2-enoyl-CoA; palmitoyl-CoA; hydron; water; phosphate; PA(16:0/16:1(9Z)); CL(12:0/20:1(11Z)/20:1(13Z)/20:1(13Z)); 1-MLCL(0:0/16:0/16:0/16:0); 2-MLCL(16:0/16:0/16:0/0:0); CDP-DG(12:0/20:1(11Z)); CDP-DG(20:1(13Z)/20:1(13Z)); PA(12:0/20:1(11Z)); PGP(12:0/20:1(11Z)); PG(12:0/20:1(11Z)); Glycerone phosphate

Pathway: Cardiolipin Biosynthesis CL(12:0/20:1(11Z)/20:1(13Z)/20:1(13Z)) (PW008048)